Saccharomyces cerevisiae S288C_GCF_000146045.2.seed (wupeng1998/PEAR): Galactose metabolism
Organism: Saccharomyces cerevisiae S288C
5 reactions and 5 genes.
The model file names no subsystems; reactions are grouped by the subsystem or pathway that their identifiers have in BiGG, VMH, KEGG or MetaCyc, so a group may be only a fragment of its pathway.

- UDP-glucose ⇌ UDP-galactose in the cytosol. UDPglucose 4-epimerase (EC 5.1.3.2), encoded by NP_009575.1.
- UDP-glucose + D-Galactose 1-phosphate ⇌ UDP-galactose + Glucose-1-phosphate in the cytosol. UDPglucose:alpha-D-galactose-1-phosphate uridylyltransferase (EC 2.7.7.12), encoded by NP_009574.1.
- NAD + Galactose ⇌ NADH + H+ + D-Galactono-1,4-lactone in the cytosol. D-Galactose:NAD+ 1-oxidoreductase (EC 1.1.1.48), encoded by NP_014046.1.
- ATP + Galactose → ADP + H+ + D-Galactose 1-phosphate in the cytosol. ATP:D-galactose 1-phosphotransferase (EC 2.7.1.6), encoded by NP_010292.1 or NP_009576.1.
- UTP + D-Galactose 1-phosphate → PPi + UDP-galactose in the cytosol. UTP:alpha-D-galactose-1-phosphate uridylyltransferase (EC 2.7.7.10), encoded by NP_009574.1.

Genes: NP_009575.1, NP_014046.1, NP_009574.1, NP_010292.1, NP_009576.1